Glycolysis / Gluconeogenesis in [Acetobacter] sp. 46 36 & CAG:267 / Alphaproteobacteria bacterium UBA7083 (metagenomic species pangenome msp_0183)
Subsystem of Gut microbiome atlas model msp_0183, a genome-scale metabolic model of [Acetobacter] sp. 46 36 & CAG:267 / Alphaproteobacteria bacterium UBA7083 (metagenomic species pangenome msp_0183). It holds 15 reactions.
The model file names no subsystems; reactions are grouped by the subsystem or pathway that their identifiers have in BiGG, VMH, KEGG or MetaCyc, so a group may be only a fragment of its pathway.

- 2-Phospho-D-glycerate ⇌ H2O + Phosphoenolpyruvate in the cytosol. 2-Phospho-D-glycerate hydro-lyase (EC 4.2.1.11), no gene assigned.
- ADP + Phosphoenolpyruvate → ATP + Pyruvate in the cytosol. ATP:pyruvate O2-phosphotransferase (EC 2.7.1.40), no gene assigned.
- NADH + Pyruvate + H+ → NAD + L-Lactate in the cytosol. (S)-Lactate:NAD+ oxidoreductase (EC 1.1.1.27), no gene assigned.
- CoA + Pyruvate + 2 Oxidizedferredoxin → CO2 + Acetyl-CoA + 2 H+ + 2 Reducedferredoxin in the cytosol. pyruvate:ferredoxin 2-oxidoreductase (CoA-acetylating) (EC 1.2.7.1), no gene assigned.
- NADP + Ethanol ⇌ NADPH + H+ + Acetaldehyde in the cytosol. Ethanol:NADP+ oxidoreductase (EC 1.1.1.2, 1.1.1.71), no gene assigned.
- NAD + Ethanol ⇌ NADH + H+ + Acetaldehyde in the cytosol. Ethanol:NAD+ oxidoreductase (EC 1.1.1.1, 1.1.1.71), no gene assigned.
- Glucose-1-phosphate ⇌ D-glucose-6-phosphate in the cytosol. alpha-D-Glucose 1-phosphate 1,6-phosphomutase (EC 5.4.2.2, 5.4.2.5), no gene assigned.
- D-glucose-6-phosphate ⇌ beta-D-Glucose 6-phosphate in the cytosol. alpha-D-Glucose 6-phosphate ketol-isomerase (EC 5.1.3.15, 5.3.1.9), no gene assigned.
- beta-D-Glucose 6-phosphate ⇌ D-fructose-6-phosphate in the cytosol. beta-D-Glucose 6-phosphate ketol-isomerase (EC 5.3.1.9), no gene assigned.
- Glyceraldehyde3-phosphate ⇌ Glycerone-phosphate in the cytosol. D-Glyceraldehyde-3-phosphate ketol-isomerase (EC 5.3.1.1), no gene assigned.
- NAD + Phosphate + Glyceraldehyde3-phosphate ⇌ NADH + 1,3-Bisphospho-D-glycerate in the cytosol. D-Glyceraldehyde-3-phosphate:NAD+ oxidoreductase(phosphorylating) (EC 1.2.1.12, 1.2.1.13, 1.2.1.59), no gene assigned.
- ADP + 1,3-Bisphospho-D-glycerate → ATP + H+ + 3-Phosphoglycerate in the cytosol. ATP:3-phospho-D-glycerate 1-phosphotransferase (EC 2.7.2.3), no gene assigned.
- 2-Phospho-D-glycerate ⇌ 3-Phosphoglycerate in the cytosol. 2-Phospho-D-glycerate 2,3-phosphomutase (EC 5.4.2.1, 5.4.2.4), no gene assigned.
- D-Glucose ⇌ beta-D-Glucose in the cytosol. alpha-D-Glucose 1-epimerase (EC 5.1.3.3), no gene assigned.
- ATP + beta-D-Glucose → ADP + beta-D-Glucose 6-phosphate in the cytosol. ATP:D-glucose 6-phosphotransferase (EC 2.7.1.1, 2.7.1.2), no gene assigned.